# De Novo Triacylglycerol Biosynthesis TG(10:0/16:0/i-21:0) (SMP0101339, PW102379)

Organism: Mus musculus
Category: Metabolic

## Summary
A triglyceride (TG, triacylglycerol, TAG, or triacylglyceride) is an ester derived from glycerol and three fatty acids. Triglycerides are the main constituents of body fat in humans and other animals, as well as vegetable fat. They are also present in the blood to enable the bidirectional transference of adipose fat and blood glucose from the liver, and are a major component of human skin oils (Wikipedia). De novo biosynthesis of triglycerides is also known as the phosphatidic acid pathway, and it is mainly associated with the liver and adipose tissue. All membrane-localized enzymes are coloured dark green in the image. First, dihydroxyacetone phosphate (or glycerone phosphate) from glycolysis is used by the cytosolic enzyme glycerol-3-phosphate dehydrogenase [NAD(+)] to synthesize sn-glycerol 3-phosphate. Second, the mitochondrial outer membrane enzyme glycerol-3-phosphate acyltransferase esterifies an acyl-group to the sn-1 position of sn-glycerol 3-phosphate to form 1-acyl-sn-glycerol 3-phosphate (lysophosphatidic acid or LPA). The next three steps are localized to the endoplasmic reticulum membrane. The enzyme 1-acyl-sn-glycerol-3-phosphate acyltransferase converts LPA into phosphatidic acid (1,2-diacyl-sn-glycerol 3-phosphate) by esterifying an acyl-group to the sn-2 position of the glycerol backbone. Next, magnesium-dependent phosphatidate phosphatase catalyzes the conversion of phosphatidic acid into diacylglycerol. Last, the enzyme diacylglycerol O-acyltransferase synthesizes triacylglycerol from diacylglycerol and a fatty acyl-CoA.

## Steps
1. NADH + Dihydroxyacetone phosphate + Hydrogen Ion => NAD + Glycerol 3-phosphate; catalysed by Glycerol-3-phosphate dehydrogenase [NAD(+)], cytoplasmic (Gpd1)
2. Decanoyl-CoA + Glycerol 3-phosphate => Coenzyme A + LPA(10:0/0:0); catalysed by Glycerol-3-phosphate acyltransferase 1, mitochondrial (Gpam)
3. Transport: LPA(10:0/0:0) [Mitochondrial Outer Membrane] => LPA(10:0/0:0) [Endoplasmic Reticulum Membrane]
4. Palmityl-CoA + LPA(10:0/0:0) => Coenzyme A + PA(10:0/16:0); catalysed by 1-acyl-sn-glycerol-3-phosphate acyltransferase beta (Agpat2)
5. Water + PA(10:0/16:0) => DG(10:0/16:0/0:0) + Phosphate; catalysed by Phosphatidate phosphatase LPIN1 (Lpin1)
6. DG(10:0/16:0/0:0) + Isoheneicosanoyl-CoA => Coenzyme A + TG(10:0/16:0/i-21:0); catalysed by Diacylglycerol O-acyltransferase 1 (Dgat1)

## Linked pathways
Glycolysis via Dihydroxyacetone phosphate

## Proteins
Diacylglycerol O-acyltransferase 1 (Dgat1, Q9Z2A7); Glycerol-3-phosphate acyltransferase 1, mitochondrial (Gpam, Q61586); Phosphatidate phosphatase LPIN1 (Lpin1, Q91ZP3); 1-acyl-sn-glycerol-3-phosphate acyltransferase beta (Agpat2, Q8K3K7); Glycerol-3-phosphate dehydrogenase [NAD(+)], cytoplasmic (Gpd1, P13707)

## Metabolites
Coenzyme A; DG(10:0/16:0/0:0); Decanoyl-CoA; Dihydroxyacetone phosphate; Glycerol 3-phosphate; Hydrogen Ion; Isoheneicosanoyl-CoA; LPA(10:0/0:0); NAD; NADH; PA(10:0/16:0); Palmityl-CoA; Phosphate; TG(10:0/16:0/i-21:0); Water